# Cardiolipin Biosynthesis CL(i-14:0/i-13:0/i-15:0/a-21:0) (SMP0062135, PW063087)

Organism: Homo sapiens
Category: Disease

## Description
Cardiolipin (CL) is an important component of the inner mitochondrial membrane where it constitutes about 20% of the total lipid composition. It is essential for the optimal function of numerous enzymes that are involved in mitochondrial energy metabolism. (Wikipedia) Cardiolipin biosynthesis occurs mainly in the mitochondria, but there also exists an alternative synthesis route for CDP-diacylglycerol that takes place in the endoplasmic reticulum. This second route may supplement this pathway. All membrane-localized enzymes are coloured dark green in the image. First, dihydroxyacetone phosphate (or glycerone phosphate) from glycolysis is used by the cytosolic enzyme glycerol-3-phosphate dehydrogenase [NAD(+)] to synthesize sn-glycerol 3-phosphate. Second, the mitochondrial outer membrane enzyme glycerol-3-phosphate acyltransferase esterifies an acyl-group to the sn-1 position of sn-glycerol 3-phosphate to form 1-acyl-sn-glycerol 3-phosphate (lysophosphatidic acid or LPA). Third, the enzyme 1-acyl-sn-glycerol-3-phosphate acyltransferase converts LPA into phosphatidic acid (PA or 1,2-diacyl-sn-glycerol 3-phosphate) by esterifying an acyl-group to the sn-2 position of the glycerol backbone. PA is then transferred to the inner mitochondrial membrane to continue cardiolipin synthesis. Fourth, magnesium-dependent phosphatidate cytidylyltransferase catalyzes the conversion of PA into CDP-diacylglycerol. Fifth, CDP-diacylglycerol--glycerol-3-phosphate 3-phosphatidyltransferase synthesizes phosphatidylglycerophosphate (PGP). Sixth, phosphatidylglycerophosphatase and protein-tyrosine phosphatase dephosphorylates PGP to form phosphatidylglycerol (PG). Last, cardiolipin synthase catalyzes the synthesis of cardiolipin by transferring a phosphatidyl group from a second CDP-diacylglycerol to PG. It requires a divalent metal cation cofactor. Newly synthesized cardiolipins undergo remodeling, a process carried out by the enzyme tafazzin. A mutated tafazzin gene disrupts this post-synthetic remodeling and causes Barth syndrome (BTHS), an X-linked human disease (PMID: 16973164). BTHS patients seem to lack acyl specificity and consequently, many potential cardiolipin species can exist (PMID: 16226238).

## Proteins
Phosphatidate cytidylyltransferase 2 (CDS2, O95674); Cardiolipin synthase (CRLS1, Q9UJA2); CDP-diacylglycerol--glycerol-3-phosphate 3-phosphatidyltransferase, mitochondrial (PGS1, Q32NB8); Glycerol-3-phosphate acyltransferase 1, mitochondrial (GPAM, Q9HCL2); Glycerol-3-phosphate dehydrogenase [NAD(+)], cytoplasmic (GPD1, P21695); Phosphatidylglycerophosphatase and protein-tyrosine phosphatase 1 (PTPMT1, Q8WUK0); 1-acyl-sn-glycerol-3-phosphate acyltransferase epsilon (AGPAT5, Q9NUQ2)

## Metabolites
CDP-DG(i-14:0/i-13:0); CDP-DG(i-15:0/a-21:0); CL(i-14:0/i-13:0/i-15:0/a-21:0); Coenzyme A; Cytidine monophosphate; Cytidine triphosphate; Dihydroxyacetone phosphate; Glycerol 3-phosphate; Hydrogen Ion; Isotetradecanoyl-CoA; Isotridecanoyl-CoA; LPA(i-14:0/0:0); NAD; NADH; PA(i-14:0/i-13:0); PG(i-14:0/i-13:0); PGP(i-14:0/i-13:0); Phosphate; Pyrophosphate; Water

## Reactions
1. NADH + Dihydroxyacetone phosphate + Hydrogen Ion => NAD + Glycerol 3-phosphate; catalysed by Glycerol-3-phosphate dehydrogenase [NAD(+)], cytoplasmic (GPD1)
2. Isotetradecanoyl-CoA + Glycerol 3-phosphate => Coenzyme A + LPA(i-14:0/0:0); catalysed by Glycerol-3-phosphate acyltransferase 1, mitochondrial (GPAM)
3. LPA(i-14:0/0:0) + Isotridecanoyl-CoA => PA(i-14:0/i-13:0) + Coenzyme A; catalysed by 1-acyl-sn-glycerol-3-phosphate acyltransferase epsilon (AGPAT5)
4. PA(i-14:0/i-13:0) + Cytidine triphosphate => CDP-DG(i-14:0/i-13:0) + Pyrophosphate; catalysed by Phosphatidate cytidylyltransferase 2 (CDS2); EC 2.7.7.41
5. CDP-DG(i-14:0/i-13:0) + Glycerol 3-phosphate => Cytidine monophosphate + PGP(i-14:0/i-13:0); catalysed by CDP-diacylglycerol--glycerol-3-phosphate 3-phosphatidyltransferase, mitochondrial (PGS1); EC 2.7.8.5
6. Water + PGP(i-14:0/i-13:0) => PG(i-14:0/i-13:0) + Phosphate; catalysed by Phosphatidylglycerophosphatase and protein-tyrosine phosphatase 1 (PTPMT1)
7. PG(i-14:0/i-13:0) + CDP-DG(i-15:0/a-21:0) => Cytidine monophosphate + CL(i-14:0/i-13:0/i-15:0/a-21:0); catalysed by Cardiolipin synthase (CRLS1)

## Linked pathways
Glycolysis via Dihydroxyacetone phosphate

## References
PMID 16678169, PMID 21173190, PMID 22409430, PMID 18238778, PMID 16460752, PMID 24549054, PMID 7772607, PMID 14702039, PMID 17974005